Membrane Lipid Metabolism in an organism or community that the file does not name
Subsystem of TparvaMuguga (maureencarey/paradigm), a genome-scale metabolic model of an organism or community that the file does not name. It holds 7 reactions.
The model file names no subsystems; reactions are grouped by the subsystem or pathway that their identifiers have in BiGG, VMH, KEGG or MetaCyc, so a group may be only a fragment of its pathway.

1. Acyl-CoA dehydrogenase (tetradecanoyl-CoA) (ACOAD6f), EC 1.3.99.3, 1.3.8.7, 1.3.8.9, 1.3.3.6, 1.3.8.8, 1.3.99.-
   Flavin adenine dinucleotide oxidized + Tetradecanoyl-CoA (n-C14:0CoA) → Flavin adenine dinucleotide reduced + Trans-Tetradec-2-enoyl-CoA  (cytoplasm)

2. Acyl-CoA dehydrogenase (hexanoyl-CoA) (ACOAD2f), EC 1.3.99.3
   Flavin adenine dinucleotide oxidized + Hexanoyl-CoA (n-C6:0CoA) → Flavin adenine dinucleotide reduced + Trans-Hex-2-enoyl-CoA  (cytoplasm)

3. Acyl-CoA dehydrogenase (decanoyl-CoA) (ACOAD4f), EC 1.3.99.3
   Decanoyl-CoA (n-C10:0CoA) + Flavin adenine dinucleotide oxidized → Trans-Dec-2-enoyl-CoA + Flavin adenine dinucleotide reduced  (cytoplasm)

4. Acyl-CoA dehydrogenase (hexadecanoyl-CoA) (ACOAD7f), EC 1.3.99.3, 1.3.8.7, 1.3.8.9, 1.3.3.6, 1.3.8.8, 1.3.99.-
   Flavin adenine dinucleotide oxidized + Palmitoyl-CoA (n-C16:0CoA) → Flavin adenine dinucleotide reduced + Trans-Hexadec-2-enoyl-CoA  (cytoplasm)

5. Acyl-CoA dehydrogenase (dodecanoyl-CoA) (ACOAD5f), EC 1.3.99.3, 1.3.8.7, 1.3.3.6, 1.3.8.8, 1.3.99.-
   Dodecanoyl-CoA (n-C12:0CoA) + Flavin adenine dinucleotide oxidized → Trans-Dodec-2-enoyl-CoA + Flavin adenine dinucleotide reduced  (cytoplasm)

6. Acyl-CoA dehydrogenase (butanoyl-CoA) (ACOAD1f), EC 1.3.99.3, 1.3.8.7, 1.3.8.1, 1.3.3.6, 1.3.99.-
   Butanoyl-CoA + Flavin adenine dinucleotide oxidized → Crotonoyl-CoA + Flavin adenine dinucleotide reduced  (cytoplasm)

7. Acyl-CoA dehydrogenase (octanoyl-CoA) (ACOAD3f), EC 1.3.99.3, 1.3.8.7, 1.3.3.6, 1.3.8.8, 1.3.99.-
   Flavin adenine dinucleotide oxidized + Octanoyl-CoA (n-C8:0CoA) → Flavin adenine dinucleotide reduced + Trans-Oct-2-enoyl-CoA  (cytoplasm)